One subsystem of Model Exported from COBRA Toolbox (emilpaulitz/PCM), a genome-scale metabolic model of an organism or community that the file does not name: 37 reactions and 18 genes.

1. AGN dehydratase, EC 4.2.1.91
   H+, proton + Arogenate + 1.69376 prot_G00131 => H2O, water + CO2, carbon dioxide + Phenylalanine  (chloroplast)
   Genes: ATIshikawa_1G17140

2. chorismate pyruvate-lyase (amino-accepting; anthranilate-forming) (reversible), EC 4.1.3.27
   H2O, water + Pyruvate + H+, proton + Anthranilate + 12.1566 prot_G01519 => Chorismate + Ammonia  (chloroplast)
   Genes: ATIshikawa_5G56350

3. chorismate pyruvate-lyase (amino-accepting; anthranilate-forming), EC 4.1.3.27
   Chorismate + Ammonia + 12.1566 prot_G01519 => H2O, water + Pyruvate + H+, proton + Anthranilate  (chloroplast)
   Genes: ATIshikawa_5G56350

4. prephenate hydro-lyase (decarboxylating; phenylpyruvate-forming) (reversible), EC 4.2.1.91, 4.2.1.51
   H2O, water + Phenylpyruvate + CO2, carbon dioxide + 1.69376 prot_G00131 => H+, proton + Prephenate  (chloroplast)
   Genes: ATIshikawa_1G17140

5. AGN dehydratase, EC 4.2.1.91
   H+, proton + Arogenate + 1.7505 prot_G00545 => H2O, water + CO2, carbon dioxide + Phenylalanine  (chloroplast)
   Genes: ATIshikawa_2G27240

6. prephenate hydro-lyase (decarboxylating; phenylpyruvate-forming) (reversible), EC 4.2.1.91, 4.2.1.51
   H2O, water + Phenylpyruvate + CO2, carbon dioxide + 1.7505 prot_G00545 => H+, proton + Prephenate  (chloroplast)
   Genes: ATIshikawa_2G27240

7. AGN dehydratase, EC 4.2.1.91
   H+, proton + Arogenate + 1.6036 prot_G00801 => H2O, water + CO2, carbon dioxide + Phenylalanine  (chloroplast)
   Genes: ATIshikawa_3G16840

8. prephenate hydro-lyase (decarboxylating; phenylpyruvate-forming) (reversible), EC 4.2.1.91, 4.2.1.51
   H2O, water + Phenylpyruvate + CO2, carbon dioxide + 1.6036 prot_G00801 => H+, proton + Prephenate  (chloroplast)
   Genes: ATIshikawa_3G16840

9. AGN dehydratase, EC 4.2.1.91
   H+, proton + Arogenate + 1.74026 prot_G01435 => H2O, water + CO2, carbon dioxide + Phenylalanine  (chloroplast)
   Genes: ATIshikawa_5G29330

10. prephenate hydro-lyase (decarboxylating; phenylpyruvate-forming) (reversible), EC 4.2.1.91, 4.2.1.51
   H2O, water + Phenylpyruvate + CO2, carbon dioxide + 1.74026 prot_G01435 => H+, proton + Prephenate  (chloroplast)
   Genes: ATIshikawa_5G29330

11. prephenate hydro-lyase (decarboxylating; phenylpyruvate-forming), EC 4.2.1.91, 4.2.1.51
   H+, proton + Prephenate + 64.5747 prot_G00131 => H2O, water + Phenylpyruvate + CO2, carbon dioxide  (chloroplast)
   Genes: ATIshikawa_1G17140

12. L-Phenylalanine:2-oxoglutarate aminotransferase (reversible), EC 2.6.1.1, 2.6.1.9
   Glutamate + Phenylpyruvate + 0.0205236 prot_G00450 => alpha-Ketoglutarate, 2-Oxoglutarate + Phenylalanine  (chloroplast)
   Genes: ATIshikawa_2G22170

13. L-Phenylalanine:2-oxoglutarate aminotransferase, EC 2.6.1.1, 2.6.1.9
   alpha-Ketoglutarate, 2-Oxoglutarate + Phenylalanine + 0.0205236 prot_G00450 => Glutamate + Phenylpyruvate  (chloroplast)
   Genes: ATIshikawa_2G22170

14. L-Phenylalanine:2-oxoglutarate aminotransferase (reversible), EC 2.6.1.1, 2.6.1.9
   Glutamate + Phenylpyruvate + 0.0206122 prot_G00972 => alpha-Ketoglutarate, 2-Oxoglutarate + Phenylalanine  (chloroplast)
   Genes: ATIshikawa_4G39510

15. L-Phenylalanine:2-oxoglutarate aminotransferase, EC 2.6.1.1, 2.6.1.9
   alpha-Ketoglutarate, 2-Oxoglutarate + Phenylalanine + 0.0206122 prot_G00972 => Glutamate + Phenylpyruvate  (chloroplast)
   Genes: ATIshikawa_4G39510

16. L-arogenate:2-oxoglutarate aminotransferase (reversible), EC 2.6.1.79
   Glutamate + Prephenate + 0.196343 prot_G00450 => alpha-Ketoglutarate, 2-Oxoglutarate + Arogenate  (chloroplast)
   Genes: ATIshikawa_2G22170

17. L-arogenate:2-oxoglutarate aminotransferase, EC 2.6.1.79
   alpha-Ketoglutarate, 2-Oxoglutarate + Arogenate + 0.0589028 prot_G00450 => Glutamate + Prephenate  (chloroplast)
   Genes: ATIshikawa_2G22170

18. prephenate hydro-lyase (decarboxylating; phenylpyruvate-forming), EC 4.2.1.91, 4.2.1.51
   H+, proton + Prephenate + 66.7378 prot_G00545 => H2O, water + Phenylpyruvate + CO2, carbon dioxide  (chloroplast)
   Genes: ATIshikawa_2G27240

19. prephenate hydro-lyase (decarboxylating; phenylpyruvate-forming), EC 4.2.1.91, 4.2.1.51
   H+, proton + Prephenate + 61.1372 prot_G00801 => H2O, water + Phenylpyruvate + CO2, carbon dioxide  (chloroplast)
   Genes: ATIshikawa_3G16840

20. prephenate hydro-lyase (decarboxylating; phenylpyruvate-forming), EC 4.2.1.91, 4.2.1.51
   H+, proton + Prephenate + 66.3472 prot_G01435 => H2O, water + Phenylpyruvate + CO2, carbon dioxide  (chloroplast)
   Genes: ATIshikawa_5G29330

21. Chorismate pyruvatemutase (reversible), EC 5.4.99.5
   Prephenate + 9.50889e-05 prot_G00826 => Chorismate  (chloroplast)
   Genes: ATIshikawa_3G37990

22. Chorismate pyruvate-lyase (amino-accepting), EC 4.1.3.27
   Glutamine + Chorismate + 31.5484 prot_A0A1I9LMN9 + 28.0431 prot_G00591 + 12.1566 prot_G01519 => Pyruvate + Glutamate + H+, proton + Anthranilate  (chloroplast)
   Genes: ATIshikawa_2G28970 and ATIshikawa_5G56350 and At3g55870
   Note: GPR curated from Uniprot stating that this enzyme is aheterotetramer, and a phylogenetic tree from an MSA of allgenes from KEGG associated to this reaction to find out whichof the genes not manually curated in Uniprot is an isoform ofwhich manually curated subunit.

23. prephenate:NADP+ oxidoreductase(decarboxylating), EC 1.3.1.13
   NADP+ + H+, proton + Prephenate + 0.44695 prot_standard => NADPH + 3-(4-Hydroxyphenyl)pyruvate + CO2, carbon dioxide  (chloroplast)
   Note: Imported from aragem model, gpr from Uniprot

24. (1S,2R)-1-C-(indol-3-yl)glycerol 3-phosphate D-glyceraldehyde-3-phosphate-lyase (reversible), EC 4.2.1.20, 4.1.2.8
   2 H+, proton + Glyceraldehyde 3-phosphate + Indole + 1095.28 prot_G00769 + 1683.57 prot_G01503 => Indoleglycerol phosphate  (chloroplast)
   Genes: ATIshikawa_3G49860 and ATIshikawa_5G53400

25. (1S,2R)-1-C-(indol-3-yl)glycerol 3-phosphate D-glyceraldehyde-3-phosphate-lyase, EC 4.2.1.20, 4.1.2.8
   Indoleglycerol phosphate + 494.642 prot_G00769 + 760.323 prot_G01503 => 2 H+, proton + Glyceraldehyde 3-phosphate + Indole  (chloroplast)
   Genes: ATIshikawa_3G49860 and ATIshikawa_5G53400

26. N-(5-Phospho-beta-D-ribosyl)anthranilate ketol-isomerase, EC 5.3.1.24
   3 H+, proton + N-(5-Phospho-D-ribosyl)anthranilate + 0.0663312 prot_G00395 => 1-(2-Carboxyphenylamino)-1-deoxy-D-ribulose 5-phosphate  (chloroplast)
   Genes: ATIshikawa_1G36310

27. 1-(2-Carboxyphenylamino)-1-deoxy-D-ribulose-5-phosphate carboxy-lyase(cyclizing), EC 4.1.1.48
   1-(2-Carboxyphenylamino)-1-deoxy-D-ribulose 5-phosphate + 0.44695 prot_standard => H2O, water + Indoleglycerol phosphate + CO2, carbon dioxide  (chloroplast)

28. L-serine hydro-lyase [adding 1-C-(indol-3-yl)glycerol 3-phosphate; L-tryptophan and glyceraldehyde-3-phosphate-forming], EC 4.2.1.20
   Indoleglycerol phosphate + Serine + 127.782 prot_G00769 + 196.417 prot_G01503 => H2O, water + L-Tryptophan + 2 H+, proton + Glyceraldehyde 3-phosphate  (chloroplast)
   Genes: ATIshikawa_3G49860 and ATIshikawa_5G53400

29. N-(5-Phospho-beta-D-ribosyl)anthranilate ketol-isomerase, EC 5.3.1.24
   3 H+, proton + N-(5-Phospho-D-ribosyl)anthranilate + 0.0540662 prot_G01447 => 1-(2-Carboxyphenylamino)-1-deoxy-D-ribulose 5-phosphate  (chloroplast)
   Genes: ATIshikawa_5G14320

30. L-serine hydro-lyase (adding indole; L-tryptophan-forming), EC 4.2.1.20
   Indole + Serine + 1095.28 prot_G00769 + 1683.57 prot_G01503 => H2O, water + L-Tryptophan  (chloroplast)
   Genes: ATIshikawa_3G49860 and ATIshikawa_5G53400

31. N-(5-Phospho-D-ribosyl)anthranilate:pyrophosphate phosphoribosyl-transferase (reversible), EC 2.4.2.18
   Anthranilate + 5-Phosphoribosyl 1-pyrophosphate + 2.43005 prot_G01449 => Diphosphate, Pyrophosphate + N-(5-Phospho-D-ribosyl)anthranilate  (chloroplast)
   Genes: ATIshikawa_5G25570

32. N-(5-Phospho-D-ribosyl)anthranilate:pyrophosphate phosphoribosyl-transferase, EC 2.4.2.18
   Diphosphate, Pyrophosphate + N-(5-Phospho-D-ribosyl)anthranilate + 2.43005 prot_G01449 => Anthranilate + 5-Phosphoribosyl 1-pyrophosphate  (chloroplast)
   Genes: ATIshikawa_5G25570

33. Chorismate pyruvate-lyase (amino-accepting), EC 4.1.3.27
   Glutamine + Chorismate + 28.0431 prot_G00591 + 12.1566 prot_G01519 + 31.7586 prot_P32068 => Pyruvate + Glutamate + H+, proton + Anthranilate  (chloroplast)
   Genes: ATIshikawa_2G28970 and ATIshikawa_5G56350 and At5g05730
   Note: GPR curated from Uniprot stating that this enzyme is aheterotetramer, and a phylogenetic tree from an MSA of allgenes from KEGG associated to this reaction to find out whichof the genes not manually curated in Uniprot is an isoform ofwhich manually curated subunit.

34. Chorismate pyruvatemutase, EC 5.4.99.5
   Chorismate + 2.44581e-05 prot_G00826 => Prephenate  (chloroplast)
   Genes: ATIshikawa_3G37990

35. L-arogenate:2-oxoglutarate aminotransferase (reversible), EC 2.6.1.57, 2.6.1.78
   Aspartate + Prephenate + 0.217949 prot_Q9SIE1 => Oxaloacetate + Arogenate  (chloroplast)
   Genes: At2g22250
   Note: Imported from aragem model, gpr from Uniprot

36. L-arogenate:2-oxoglutarate aminotransferase, EC 2.6.1.57, 2.6.1.78
   Oxaloacetate + Arogenate + 0.0283333 prot_Q9SIE1 => Aspartate + Prephenate  (chloroplast)
   Genes: At2g22250
   Note: Imported from aragem model, gpr from Uniprot

37. L-arogenate:NADP+ oxidoreductase, EC 1.3.1.78
   NADP+ + Arogenate + 0.111778 prot_G00029 => NADPH + L-Tyrosine + CO2, carbon dioxide  (chloroplast)
   Genes: ATIshikawa_1G24600

Subsystem: Phenylalanine, tyrosine and tryptophan biosynthesis